AGORA2 Salmonella enterica subsp enterica serovar Newport str CVM 21538: Purine catabolism
Organism: Salmonella enterica subsp enterica serovar Newport str CVM 21538
19 reactions and 23 genes.

reaction | equation | compartment | EC | gene rule | PMID
5aizc decarboxylase | 5-amino-1-(5-phospho-D-ribosyl)imidazole-4-carboxylate + proton → 5-amino-1-(5-phospho-D-ribosyl)imidazole + Carbon dioxide | cytosol | 4.1.1.21 | (SEEN538_RS17410 and SEEN538_RS17415) or SEEN538_RS17415 or SEEN538_RS17410 | -
5-Hydroxyisourate amidohydrolase | 5-Hydroxyisourate + Water ⇌ 5-Hydroxy-2-oxo-4-ureido-2,5-dihydro-1H-imidazole-5-carboxylate + proton | cytosol | - | WP_000126595.1 or SEEN538_RS13915 | -
Adenosine Deaminase | Adenosine + Water + proton → Inosine + Ammonium | cytosol | 3.5.4.4 | WP_000565571.1 or SEEN538_RS12300 | -
Purine-Nucleoside Phosphorylase (Inosine) | Inosine + hydrogenphosphate ⇌ Hypoxanthine + alpha-D-Ribose 1-phosphate | cytosol | 2.4.2.1, 2.4.2.15 | SEEN538_RS20445 or (SEEN538_RS07080 or WP_001119751.1) or WP_000224864.1 | -
Purine-Nucleoside Phosphorylase (Deoxyinosine) | Deoxyinosine + hydrogenphosphate ⇌ 2-Deoxy-D-ribose 1-phosphate + Hypoxanthine | cytosol | 2.4.2.1, 2.4.2.4 | SEEN538_RS20445 or (WP_001119751.1 or SEEN538_RS07080) or WP_000224864.1 | -
Purine-Nucleoside Phosphorylase (Deoxyadenosine) | 2-deoxyadenosine + hydrogenphosphate ⇌ 2-Deoxy-D-ribose 1-phosphate + Adenine | cytosol | 2.4.2.1 | SEEN538_RS20445 or (SEEN538_RS07080 or WP_001119751.1) or WP_000224864.1 | -
Purine-Nucleoside Phosphorylase (Deoxyguanosine) | Deoxyguanosine + hydrogenphosphate ⇌ 2-Deoxy-D-ribose 1-phosphate + Guanine | cytosol | 2.4.2.1, 2.4.2.4 | SEEN538_RS20445 or (SEEN538_RS07080 or WP_001119751.1) or WP_000224864.1 | -
Guanine Deaminase | Guanine + Water + proton → Ammonium + Xanthine | cytosol | 3.5.4.3 | WP_000565571.1 or SEEN538_RS12300 | -
Xanthine phosphoribosyltransferase, reversible | Diphosphate + Xanthosine 5-phosphate ⇌ 5-Phospho-alpha-D-ribose 1-diphosphate + Xanthine | cytosol | 2.4.2.22, 2.4.2.8 | SEEN538_RS19355 or SEEN538_RS18530 or WP_001292018.1 | -
Purine-Nucleoside Phosphorylase (Guanosine) | Guanosine + hydrogenphosphate ⇌ Guanine + alpha-D-Ribose 1-phosphate | cytosol | 2.4.2.1, 2.4.2.15 | SEEN538_RS20445 or (WP_001119751.1 or SEEN538_RS07080) or WP_000224864.1 | -
Purine nucleoside:orthophosphate ribosyltransferase | Nebularine + hydrogenphosphate ⇌ Purine + alpha-D-Ribose 1-phosphate | cytosol | - | WP_000224864.1 | -
adenosine hydrolase | Adenosine + Water → Adenine + D-ribose | cytosol | 3.2.2.8 | SEEN538_RS20020 | -
allantoinase | Allantoin + Water → allantoate + proton | cytosol | 3.5.2.5 | SEEN538_RS17465 | -
Allantoate amidinohydrolase | allantoate + Water ⇌ (-)-Ureidoglycolate + Urea | cytosol | 3.5.3.4 | WP_000195695.1 | -
Ureidoglycine aminohydrolase | Water + Ureidoglycine ⇌ Ammonium + (-)-Ureidoglycolate | cytosol | 3.5.3.26 | WP_000589769.1 | -
ureidoglycolate dehydrogenase | Nicotinamide adenine dinucleotide + (-)-Ureidoglycolate → proton + Nicotinamide adenine dinucleotide - reduced + Oxalureate | cytosol | 1.1.1.154 | (WP_000703937.1 or SEEN538_RS17440 or WP_000104231.1) or (WP_000104231.1 or SEEN538_RS17440 or WP_000703937.1) | -
(S)-urdglyc[c]:nad[c]P+ oxidoreductase | Nicotinamide adenine dinucleotide phosphate + (-)-Ureidoglycolate ⇌ proton + Nicotinamide adenine dinucleotide phosphate - reduced + Oxalureate | cytosol | 1.1.1.154 | (WP_000703937.1 or WP_000104231.1 or SEEN538_RS17440) or (WP_000703937.1 or WP_000104231.1 or SEEN538_RS17440) | -
allantoate amidinohydrolase decarboxylating | allantoate + Water + 2 proton → Carbon dioxide + Ammonium + Ureidoglycine | cytosol | 3.5.3.9 | WP_000589769.1 | -
5-Nucleotidase (IMP) | Water + IMP → Inosine + hydrogenphosphate | cytosol | 3.1.3.5, 3.1.3.99 | SEEN538_RS20110 or SEEN538_RS17605 or SEEN538_RS22860 | -